A KEGG organism pathway
Organism: Acetobacter pasteurianus 386B (Prokaryotes > Bacteria > Alphaproteobacteria > Acetobacter) (part 1 of 6)
Projected from a reference pathway through KEGG orthologs, so not all of it need apply to this organism.

Reaction sequence 1
Step 1: Acetyl-[acyl-carrier protein] + Malonyl-[acyl-carrier protein] <=> Acetoacetyl-[acp]. Acetyl-[acyl-carrier protein] + Malonyl-[acyl-carrier protein] <=> Acetoacetyl-[acp] + CO2 + Acyl-carrier protein (R04355, EC 2.3.1.179). Catalysed by 3-oxoacyl-[acyl-carrier-protein] synthase II: fabF (APA386B_2693).
Step 2: Acetoacetyl-[acp] <=> (3R)-3-Hydroxybutanoyl-[acyl-carrier protein]. (3R)-3-Hydroxybutanoyl-[acyl-carrier protein] + NADP+ <=> Acetoacetyl-[acp] + NADPH + H+ (R04533, EC 1.1.1.100). Catalysed by 3-oxoacyl-[acyl-carrier protein] reductase: fabG (APA386B_1063), fabG (APA386B_1815), fabG (APA386B_2069), fabG (APA386B_2695).
Step 3: (3R)-3-Hydroxybutanoyl-[acyl-carrier protein] <=> But-2-enoyl-[acyl-carrier protein]. (3R)-3-Hydroxybutanoyl-[acyl-carrier protein] <=> But-2-enoyl-[acyl-carrier protein] + H2O (R04428, EC 4.2.1.59). Catalysed by 3-hydroxyacyl-[acyl-carrier-protein] dehydratase: fabZ (APA386B_2160).
Step 4: But-2-enoyl-[acyl-carrier protein] <=> Butyryl-[acp]. Butyryl-[acp] + NAD+ <=> But-2-enoyl-[acyl-carrier protein] + NADH + H+ (R04429, EC 1.3.1.9). Catalysed by enoyl-[acyl-carrier protein] reductase I: fabI (APA386B_2672). Alternatively: Butyryl-[acp] + NADP+ <=> But-2-enoyl-[acyl-carrier protein] + NADPH + H+ (R04430, EC 1.3.1.10). Catalysed by enoyl-[acyl-carrier protein] reductase I: fabI.
Step 5: Butyryl-[acp] + Malonyl-[acyl-carrier protein] <=> 3-Oxohexanoyl-[acp]. Butyryl-[acp] + Malonyl-[acyl-carrier protein] <=> 3-Oxohexanoyl-[acp] + CO2 + Acyl-carrier protein (R04952, EC 2.3.1.179). Catalysed by 3-oxoacyl-[acyl-carrier-protein] synthase II: fabF.
Step 6: 3-Oxohexanoyl-[acp] <=> (3R)-3-Hydroxyhexanoyl-[acyl-carrier protein]. (3R)-3-Hydroxyhexanoyl-[acyl-carrier protein] + NADP+ <=> 3-Oxohexanoyl-[acp] + NADPH + H+ (R04953, EC 1.1.1.100). Catalysed by 3-oxoacyl-[acyl-carrier protein] reductase: fabG.
Step 7: (3R)-3-Hydroxyhexanoyl-[acyl-carrier protein] <=> trans-Hex-2-enoyl-[acp]. (3R)-3-Hydroxyhexanoyl-[acyl-carrier protein] <=> trans-Hex-2-enoyl-[acp] + H2O (R04954, EC 4.2.1.59). Catalysed by 3-hydroxyacyl-[acyl-carrier-protein] dehydratase: fabZ.
Step 8: trans-Hex-2-enoyl-[acp] <=> Hexanoyl-[acp]. Hexanoyl-[acp] + NAD+ <=> trans-Hex-2-enoyl-[acp] + NADH + H+ (R04955, EC 1.3.1.9). Catalysed by enoyl-[acyl-carrier protein] reductase I: fabI. Alternatively: Hexanoyl-[acp] + NADP+ <=> trans-Hex-2-enoyl-[acp] + NADPH + H+ (R04956, EC 1.3.1.10). Catalysed by enoyl-[acyl-carrier protein] reductase I: fabI.
Step 9: Hexanoyl-[acp] + Malonyl-[acyl-carrier protein] <=> 3-Oxooctanoyl-[acp]. Hexanoyl-[acp] + Malonyl-[acyl-carrier protein] <=> 3-Oxooctanoyl-[acp] + CO2 + Acyl-carrier protein (R04957, EC 2.3.1.179). Catalysed by 3-oxoacyl-[acyl-carrier-protein] synthase II: fabF.
Step 10: 3-Oxooctanoyl-[acp] <=> (3R)-3-Hydroxyoctanoyl-[acyl-carrier protein]. (3R)-3-Hydroxyoctanoyl-[acyl-carrier protein] + NADP+ <=> 3-Oxooctanoyl-[acp] + NADPH + H+ (R04536, EC 1.1.1.100). Catalysed by 3-oxoacyl-[acyl-carrier protein] reductase: fabG.
Step 11: (3R)-3-Hydroxyoctanoyl-[acyl-carrier protein] <=> trans-Oct-2-enoyl-[acp]. (3R)-3-Hydroxyoctanoyl-[acyl-carrier protein] <=> trans-Oct-2-enoyl-[acp] + H2O (R04537, EC 4.2.1.59). Catalysed by 3-hydroxyacyl-[acyl-carrier-protein] dehydratase: fabZ.
Step 12: trans-Oct-2-enoyl-[acp] <=> Octanoyl-[acp]. Octanoyl-[acp] + NAD+ <=> trans-Oct-2-enoyl-[acp] + NADH + H+ (R04958, EC 1.3.1.9). Catalysed by enoyl-[acyl-carrier protein] reductase I: fabI. Alternatively: Octanoyl-[acp] + NADP+ <=> trans-Oct-2-enoyl-[acp] + NADPH + H+ (R04959, EC 1.3.1.10). Catalysed by enoyl-[acyl-carrier protein] reductase I: fabI.
Step 13: Octanoyl-[acp] + Malonyl-[acyl-carrier protein] <=> 3-Oxodecanoyl-[acp]. Octanoyl-[acp] + Malonyl-[acyl-carrier protein] <=> 3-Oxodecanoyl-[acp] + CO2 + Acyl-carrier protein (R04960, EC 2.3.1.179). Catalysed by 3-oxoacyl-[acyl-carrier-protein] synthase II: fabF.
Step 14: 3-Oxodecanoyl-[acp] <=> (3R)-3-Hydroxydecanoyl-[acyl-carrier protein]. (3R)-3-Hydroxydecanoyl-[acyl-carrier protein] + NADP+ <=> 3-Oxodecanoyl-[acp] + NADPH (R04534, EC 1.1.1.100). Catalysed by 3-oxoacyl-[acyl-carrier protein] reductase: fabG.
Step 15: (3R)-3-Hydroxydecanoyl-[acyl-carrier protein] <=> trans-Dec-2-enoyl-[acp]. (3R)-3-Hydroxydecanoyl-[acyl-carrier protein] <=> trans-Dec-2-enoyl-[acp] + H2O (R04535, EC 4.2.1.59). Catalysed by 3-hydroxyacyl-[acyl-carrier-protein] dehydratase: fabZ.
Step 16: trans-Dec-2-enoyl-[acp] <=> Decanoyl-[acp]. Decanoyl-[acp] + NAD+ <=> trans-Dec-2-enoyl-[acp] + NADH + H+ (R04961, EC 1.3.1.9). Catalysed by enoyl-[acyl-carrier protein] reductase I: fabI. Alternatively: Decanoyl-[acp] + NADP+ <=> trans-Dec-2-enoyl-[acp] + NADPH + H+ (R04962, EC 1.3.1.10). Catalysed by enoyl-[acyl-carrier protein] reductase I: fabI.
Step 17: Decanoyl-[acp] + Malonyl-[acyl-carrier protein] <=> 3-Oxododecanoyl-[acp]. Decanoyl-[acp] + Malonyl-[acyl-carrier protein] <=> 3-Oxododecanoyl-[acp] + CO2 + Acyl-carrier protein (R04963, EC 2.3.1.179). Catalysed by 3-oxoacyl-[acyl-carrier-protein] synthase II: fabF.
Step 18: 3-Oxododecanoyl-[acp] <=> (3R)-3-Hydroxydodecanoyl-[acyl-carrier protein]. (3R)-3-Hydroxydodecanoyl-[acyl-carrier protein] + NADP+ <=> 3-Oxododecanoyl-[acp] + NADPH + H+ (R04964, EC 1.1.1.100). Catalysed by 3-oxoacyl-[acyl-carrier protein] reductase: fabG.
Step 19: (3R)-3-Hydroxydodecanoyl-[acyl-carrier protein] <=> trans-Dodec-2-enoyl-[acp]. (3R)-3-Hydroxydodecanoyl-[acyl-carrier protein] <=> trans-Dodec-2-enoyl-[acp] + H2O (R04965, EC 4.2.1.59). Catalysed by 3-hydroxyacyl-[acyl-carrier-protein] dehydratase: fabZ.
Step 20: trans-Dodec-2-enoyl-[acp] <=> Dodecanoyl-[acyl-carrier protein]. Dodecanoyl-[acyl-carrier protein] + NAD+ <=> trans-Dodec-2-enoyl-[acp] + NADH + H+ (R04724, EC 1.3.1.9). Catalysed by enoyl-[acyl-carrier protein] reductase I: fabI. Alternatively: Dodecanoyl-[acyl-carrier protein] + NADP+ <=> trans-Dodec-2-enoyl-[acp] + NADPH + H+ (R04725, EC 1.3.1.10). Catalysed by enoyl-[acyl-carrier protein] reductase I: fabI.
Step 21: Dodecanoyl-[acyl-carrier protein] + Malonyl-[acyl-carrier protein] <=> 3-Oxotetradecanoyl-[acp]. Dodecanoyl-[acyl-carrier protein] + Malonyl-[acyl-carrier protein] <=> 3-Oxotetradecanoyl-[acp] + CO2 + Acyl-carrier protein (R04726, EC 2.3.1.179). Catalysed by 3-oxoacyl-[acyl-carrier-protein] synthase II: fabF.
Step 22: 3-Oxotetradecanoyl-[acp] <=> (3R)-3-Hydroxytetradecanoyl-[acyl-carrier protein]. (3R)-3-Hydroxytetradecanoyl-[acyl-carrier protein] + NADP+ <=> 3-Oxotetradecanoyl-[acp] + NADPH + H+ (R04566, EC 1.1.1.100). Catalysed by 3-oxoacyl-[acyl-carrier protein] reductase: fabG.
Step 23: (3R)-3-Hydroxytetradecanoyl-[acyl-carrier protein] <=> trans-Tetradec-2-enoyl-[acp]. (3R)-3-Hydroxytetradecanoyl-[acyl-carrier protein] <=> trans-Tetradec-2-enoyl-[acp] + H2O (R04568, EC 4.2.1.59). Catalysed by 3-hydroxyacyl-[acyl-carrier-protein] dehydratase: fabZ.
Step 24: trans-Tetradec-2-enoyl-[acp] <=> Tetradecanoyl-[acp]. Tetradecanoyl-[acp] + NAD+ <=> trans-Tetradec-2-enoyl-[acp] + NADH + H+ (R04966, EC 1.3.1.9). Catalysed by enoyl-[acyl-carrier protein] reductase I: fabI. Alternatively: Tetradecanoyl-[acp] + NADP+ <=> trans-Tetradec-2-enoyl-[acp] + NADPH + H+ (R04967, EC 1.3.1.10). Catalysed by enoyl-[acyl-carrier protein] reductase I: fabI.
Step 25: Tetradecanoyl-[acp] + Malonyl-[acyl-carrier protein] <=> 3-Oxohexadecanoyl-[acp]. Tetradecanoyl-[acp] + Malonyl-[acyl-carrier protein] <=> 3-Oxohexadecanoyl-[acp] + CO2 + Acyl-carrier protein (R04968, EC 2.3.1.179). Catalysed by 3-oxoacyl-[acyl-carrier-protein] synthase II: fabF.
Step 26: 3-Oxohexadecanoyl-[acp] <=> (3R)-3-Hydroxypalmitoyl-[acyl-carrier protein]. (3R)-3-Hydroxypalmitoyl-[acyl-carrier protein] + NADP+ <=> 3-Oxohexadecanoyl-[acp] + NADPH + H+ (R04543, EC 1.1.1.100). Catalysed by 3-oxoacyl-[acyl-carrier protein] reductase: fabG.
Step 27: (3R)-3-Hydroxypalmitoyl-[acyl-carrier protein] <=> trans-Hexadec-2-enoyl-[acp]. (3R)-3-Hydroxypalmitoyl-[acyl-carrier protein] <=> trans-Hexadec-2-enoyl-[acp] + H2O (R04544, EC 4.2.1.59). Catalysed by 3-hydroxyacyl-[acyl-carrier-protein] dehydratase: fabZ.
Step 28: trans-Hexadec-2-enoyl-[acp] <=> Hexadecanoyl-[acp]. Hexadecanoyl-[acp] + NAD+ <=> trans-Hexadec-2-enoyl-[acp] + NADH + H+ (R04969, EC 1.3.1.9). Catalysed by enoyl-[acyl-carrier protein] reductase I: fabI. Alternatively: Hexadecanoyl-[acp] + NADP+ <=> trans-Hexadec-2-enoyl-[acp] + NADPH + H+ (R04970, EC 1.3.1.10). Catalysed by enoyl-[acyl-carrier protein] reductase I: fabI.

Reaction sequence 2
Step 1: Acetyl-CoA + Oxaloacetate <=> Citrate. Citrate + CoA <=> Acetyl-CoA + H2O + Oxaloacetate (R00351, EC 2.3.3.1, 2.3.3.5). Catalysed by citrate synthase: aarA (APA386B_2584); 2-methylcitrate synthase: prpC (APA386B_1841).
Step 2: Citrate <=> Isocitrate. Citrate <=> cis-Aconitate + H2O (R01325, EC 4.2.1.3). Catalysed by aconitate hydratase: acnA (APA386B_1323). Then: Isocitrate <=> cis-Aconitate + H2O (R01900, EC 4.2.1.3). Catalysed by aconitate hydratase: acnA. Alternatively: Citrate <=> Isocitrate (R01324, EC 4.2.1.3). Catalysed by aconitate hydratase: acnA.
Step 3: Isocitrate <=> 2-Oxoglutarate. Isocitrate + NADP+ <=> Oxalosuccinate + NADPH + H+ (R01899, EC 1.1.1.42). Catalysed by isocitrate dehydrogenase: icd (APA386B_2121). Then: Oxalosuccinate <=> 2-Oxoglutarate + CO2 (R00268, EC 1.1.1.42). Catalysed by isocitrate dehydrogenase: icd. Alternatively: Isocitrate + NADP+ <=> 2-Oxoglutarate + CO2 + NADPH + H+ (R00267, EC 1.1.1.42). Catalysed by isocitrate dehydrogenase: icd. Alternatively: Isocitrate + NAD+ <=> 2-Oxoglutarate + CO2 + NADH + H+ (R00709, EC 1.1.1.41). Catalysed by isocitrate dehydrogenase (NAD+): icd1 (APA386B_2558).
Step 4: 2-Oxoglutarate + Enzyme N6-(lipoyl)lysine => [Dihydrolipoyllysine-residue succinyltransferase] S-succinyldihydrolipoyllysine. 2-Oxoglutarate + Thiamin diphosphate <=> 3-Carboxy-1-hydroxypropyl-ThPP + CO2 (R00621, EC 1.2.4.2). Catalysed by 2-oxoglutarate dehydrogenase E1 component: sucA (APA386B_2269). Then: 3-Carboxy-1-hydroxypropyl-ThPP + Enzyme N6-(lipoyl)lysine <=> [Dihydrolipoyllysine-residue succinyltransferase] S-succinyldihydrolipoyllysine + Thiamin diphosphate (R03316, EC 1.2.4.2). Catalysed by 2-oxoglutarate dehydrogenase E1 component: sucA. Alternatively: 2-Oxoglutarate + Enzyme N6-(lipoyl)lysine <=> [Dihydrolipoyllysine-residue succinyltransferase] S-succinyldihydrolipoyllysine + CO2 (R01700, EC 1.2.4.2). Catalysed by 2-oxoglutarate dehydrogenase E1 component: sucA.
Step 5: [Dihydrolipoyllysine-residue succinyltransferase] S-succinyldihydrolipoyllysine => Succinyl-CoA + Enzyme N6-(dihydrolipoyl)lysine. Succinyl-CoA + Enzyme N6-(dihydrolipoyl)lysine <=> CoA + [Dihydrolipoyllysine-residue succinyltransferase] S-succinyldihydrolipoyllysine (R02570, EC 2.3.1.61). Catalysed by 2-oxoglutarate dehydrogenase E2 component (dihydrolipoamide succinyltransferase): sucB (APA386B_2270).
Step 6: Enzyme N6-(dihydrolipoyl)lysine <=> Enzyme N6-(lipoyl)lysine. Enzyme N6-(dihydrolipoyl)lysine + NAD+ <=> Enzyme N6-(lipoyl)lysine + NADH + H+ (R07618, EC 1.8.1.4). Catalysed by dihydrolipoyl dehydrogenase: sucC (APA386B_2271), lpdA (APA386B_2735).
Step 7: Succinyl-CoA <=> Succinate. Succinyl-CoA + Acetate <=> Acetyl-CoA + Succinate (R10343, EC 2.8.3.18). Catalysed by succinyl-CoA:acetate CoA-transferase: aarC (APA386B_2589).
Step 8: Succinate <=> Fumarate. Quinone + Succinate <=> Hydroquinone + Fumarate (R02164, EC 1.3.5.1). Catalysed by succinate dehydrogenase flavoprotein subunit: sdhA (APA386B_1515); succinate dehydrogenase iron-sulfur subunit: sdhB (APA386B_1516); succinate dehydrogenase cytochrome b subunit: sdhC (APA386B_1513); succinate dehydrogenase membrane anchor subunit: sdhD (APA386B_1514).
Step 9: Fumarate <=> (S)-Malate. (S)-Malate <=> Fumarate + H2O (R01082, EC 4.2.1.2). Catalysed by fumarate hydratase, class I: fumA (APA386B_1305); fumarate hydratase, class II: fumC (APA386B_321).
Step 10: (S)-Malate <=> Oxaloacetate. (S)-Malate + Quinone <=> Oxaloacetate + Hydroquinone (R00361, EC 1.1.5.4). Catalysed by malate dehydrogenase (quinone): mqo (APA386B_2675).

Reaction sequence 3
Step 1: beta-D-Glucose 6-phosphate <=> D-Glucono-1,5-lactone 6-phosphate. beta-D-Glucose 6-phosphate + NADP+ <=> D-Glucono-1,5-lactone 6-phosphate + NADPH + H+ (R02736, EC 1.1.1.363, 1.1.1.49). Catalysed by glucose-6-phosphate 1-dehydrogenase: zwf (APA386B_792). Alternatively: beta-D-Glucose 6-phosphate + NAD+ <=> D-Glucono-1,5-lactone 6-phosphate + NADH + H+ (R10907, EC 1.1.1.363). Catalysed by glucose-6-phosphate 1-dehydrogenase: zwf.
Step 2: D-Glucono-1,5-lactone 6-phosphate <=> 6-Phospho-D-gluconate. D-Glucono-1,5-lactone 6-phosphate + H2O <=> 6-Phospho-D-gluconate (R02035, EC 3.1.1.31). Catalysed by 6-phosphogluconolactonase: pgl (APA386B_1156); 6-phosphogluconolactonase: ybhE (APA386B_2647).
Step 3: 6-Phospho-D-gluconate <=> D-Ribulose 5-phosphate. 6-Phospho-D-gluconate + NADP+ <=> D-Ribulose 5-phosphate + CO2 + NADPH + H+ (R01528, EC 1.1.1.44). Catalysed by 6-phosphogluconate dehydrogenase: gnd (APA386B_1154). Alternatively: 6-Phospho-D-gluconate + NAD+ <=> D-Ribulose 5-phosphate + CO2 + NADH + H+ (R10221, EC 1.1.1.343). Catalysed by 6-phosphogluconate dehydrogenase: gnd.
Step 4: D-Ribulose 5-phosphate <=> D-Xylulose 5-phosphate (R01529, EC 5.1.3.1). Catalysed by ribulose-phosphate 3-epimerase: rpe (APA386B_2378).
Step 5: From the product of step 3: D-Ribulose 5-phosphate <=> D-Ribose 5-phosphate. D-Ribose 5-phosphate <=> D-Ribulose 5-phosphate (R01056, EC 5.3.1.6). Catalysed by ribose 5-phosphate isomerase A: rpiA (APA386B_1157).
Step 6: D-Ribose 5-phosphate + D-Xylulose 5-phosphate <=> Sedoheptulose 7-phosphate + D-Glyceraldehyde 3-phosphate. Sedoheptulose 7-phosphate + D-Glyceraldehyde 3-phosphate <=> D-Ribose 5-phosphate + D-Xylulose 5-phosphate (R01641, EC 2.2.1.1). Catalysed by transketolase: tkt (APA386B_1152), tkt (APA386B_1521).
Step 7: Sedoheptulose 7-phosphate + D-Glyceraldehyde 3-phosphate <=> D-Erythrose 4-phosphate + D-Fructose 6-phosphate (R08575, EC 2.2.1.2). Catalysed by transaldolase / glucose-6-phosphate isomerase: tal (APA386B_1153).
Step 8: D-Erythrose 4-phosphate + D-Xylulose 5-phosphate <=> D-Fructose 6-phosphate + D-Glyceraldehyde 3-phosphate. D-Fructose 6-phosphate + D-Glyceraldehyde 3-phosphate <=> D-Erythrose 4-phosphate + D-Xylulose 5-phosphate (R01067, EC 2.2.1.1). Catalysed by transketolase: tkt.
Step 9: D-Fructose 6-phosphate <=> alpha-D-Glucose 6-phosphate. alpha-D-Glucose 6-phosphate <=> D-Fructose 6-phosphate (R13199, EC 5.3.1.9). Catalysed by transaldolase / glucose-6-phosphate isomerase: tal.
Step 10: alpha-D-Glucose 6-phosphate <=> beta-D-Glucose 6-phosphate (R02739, EC 5.3.1.9). Catalysed by transaldolase / glucose-6-phosphate isomerase: tal.

Reaction sequence 4
Step 1: Pyruvate <=> (S)-2-Acetolactate. (S)-2-Acetolactate + CO2 <=> 2 Pyruvate (R00226, EC 2.2.1.6). Catalysed by acetolactate synthase I/II/III large subunit: budB (APA386B_1863), ilvB (APA386B_836); acetolactate synthase I/III small subunit: ilvH (APA386B_835).
Step 2: (S)-2-Acetolactate <=> 3-Hydroxy-3-methyl-2-oxobutanoic acid (R05071, EC 1.1.1.86). Catalysed by ketol-acid reductoisomerase: ilvC (APA386B_834).
Step 3: 3-Hydroxy-3-methyl-2-oxobutanoic acid => (R)-2,3-Dihydroxy-3-methylbutanoate. (R)-2,3-Dihydroxy-3-methylbutanoate + NADP+ <=> 3-Hydroxy-3-methyl-2-oxobutanoic acid + NADPH + H+ (R04440, EC 1.1.1.86). Catalysed by ketol-acid reductoisomerase: ilvC.
- Alternative to steps 2-3: (S)-2-Acetolactate => (R)-2,3-Dihydroxy-3-methylbutanoate. (R)-2,3-Dihydroxy-3-methylbutanoate + NADP+ <=> (S)-2-Acetolactate + NADPH + H+ (R04439, EC 1.1.1.86). Catalysed by ketol-acid reductoisomerase: ilvC.
Step 4: (R)-2,3-Dihydroxy-3-methylbutanoate <=> 3-Methyl-2-oxobutanoic acid. (R)-2,3-Dihydroxy-3-methylbutanoate <=> 3-Methyl-2-oxobutanoic acid + H2O (R04441, EC 4.2.1.9). Catalysed by dihydroxy-acid dehydratase: ilvD (APA386B_1291).
Step 5: 3-Methyl-2-oxobutanoic acid <=> L-Valine. L-Valine + 2-Oxoglutarate <=> 3-Methyl-2-oxobutanoic acid + L-Glutamate (R01214, EC 2.6.1.42). Catalysed by branched-chain amino acid aminotransferase: ilvE (APA386B_1001), ilvE (APA386B_855).
Step 6: New starting compound: 2-Oxobutanoate <=> (S)-2-Aceto-2-hydroxybutanoate. Pyruvate + 2-Oxobutanoate <=> (S)-2-Aceto-2-hydroxybutanoate + CO2 (R08648, EC 2.2.1.6). Catalysed by acetolactate synthase I/II/III large subunit: budB, ilvB; acetolactate synthase I/III small subunit: ilvH.
Step 7: (S)-2-Aceto-2-hydroxybutanoate <=> (R)-3-Hydroxy-3-methyl-2-oxopentanoate (R05069, EC 1.1.1.86). Catalysed by ketol-acid reductoisomerase: ilvC.
Step 8: (R)-3-Hydroxy-3-methyl-2-oxopentanoate => (R)-2,3-Dihydroxy-3-methylpentanoate. (R)-2,3-Dihydroxy-3-methylpentanoate + NADP+ <=> (R)-3-Hydroxy-3-methyl-2-oxopentanoate + NADPH + H+ (R05068, EC 1.1.1.86). Catalysed by ketol-acid reductoisomerase: ilvC.
Step 9: (R)-2,3-Dihydroxy-3-methylpentanoate <=> (S)-3-Methyl-2-oxopentanoic acid. (R)-2,3-Dihydroxy-3-methylpentanoate <=> (S)-3-Methyl-2-oxopentanoic acid + H2O (R05070, EC 4.2.1.9). Catalysed by dihydroxy-acid dehydratase: ilvD.
Step 10: (S)-3-Methyl-2-oxopentanoic acid <=> L-Isoleucine. L-Isoleucine + 2-Oxoglutarate <=> (S)-3-Methyl-2-oxopentanoic acid + L-Glutamate (R02199, EC 2.6.1.42). Catalysed by branched-chain amino acid aminotransferase: ilvE.

Reaction sequence 5
Step 1: 5-Phospho-alpha-D-ribose 1-diphosphate + L-Glutamine <=> 5-Phosphoribosylamine. 5-Phosphoribosylamine + Diphosphate + L-Glutamate <=> L-Glutamine + 5-Phospho-alpha-D-ribose 1-diphosphate + H2O (R01072, EC 2.4.2.14). Catalysed by amidophosphoribosyltransferase: purF (APA386B_1260).
Step 2: 5-Phosphoribosylamine <=> 5'-Phosphoribosylglycinamide. ATP + 5-Phosphoribosylamine + Glycine <=> ADP + Orthophosphate + 5'-Phosphoribosylglycinamide (R04144, EC 6.3.4.13). Catalysed by phosphoribosylamine---glycine ligase: purD (APA386B_1502).
Step 3: 5'-Phosphoribosylglycinamide <=> 5'-Phosphoribosyl-N-formylglycinamide. 10-Formyltetrahydrofolate + 5'-Phosphoribosylglycinamide <=> Tetrahydrofolate + 5'-Phosphoribosyl-N-formylglycinamide (R04325, EC 2.1.2.2). Catalysed by phosphoribosylglycinamide formyltransferase 1: purN (APA386B_2380).
Step 4: 5'-Phosphoribosyl-N-formylglycinamide <=> 2-(Formamido)-N1-(5'-phosphoribosyl)acetamidine. ATP + 5'-Phosphoribosyl-N-formylglycinamide + L-Glutamine + H2O <=> ADP + Orthophosphate + 2-(Formamido)-N1-(5'-phosphoribosyl)acetamidine + L-Glutamate (R04463, EC 6.3.5.3). Catalysed by phosphoribosylformylglycinamidine synthase subunit PurS: purS (APA386B_2726); phosphoribosylformylglycinamidine synthase subunit PurQ / glutaminase: purQ (APA386B_2724); phosphoribosylformylglycinamidine synthase subunit PurL: purL (APA386B_2723).
Step 5: 2-(Formamido)-N1-(5'-phosphoribosyl)acetamidine <=> Aminoimidazole ribotide. ATP + 2-(Formamido)-N1-(5'-phosphoribosyl)acetamidine <=> ADP + Orthophosphate + Aminoimidazole ribotide (R04208, EC 6.3.3.1). Catalysed by phosphoribosylformylglycinamidine cyclo-ligase: purM (APA386B_2381).
Step 6: Aminoimidazole ribotide <=> 5-Carboxyamino-1-(5-phospho-D-ribosyl)imidazole. ATP + Aminoimidazole ribotide + HCO3- <=> ADP + Orthophosphate + 5-Carboxyamino-1-(5-phospho-D-ribosyl)imidazole (R07404, EC 6.3.4.18). Catalysed by 5-(carboxyamino)imidazole ribonucleotide synthase: purK (APA386B_2564).
Step 7: 5-Carboxyamino-1-(5-phospho-D-ribosyl)imidazole <=> 1-(5-Phospho-D-ribosyl)-5-amino-4-imidazolecarboxylate (R07405, EC 5.4.99.18). Catalysed by 5-(carboxyamino)imidazole ribonucleotide mutase: purE (APA386B_2565).
Step 8: 1-(5-Phospho-D-ribosyl)-5-amino-4-imidazolecarboxylate <=> 1-(5'-Phosphoribosyl)-5-amino-4-(N-succinocarboxamide)-imidazole. ATP + 1-(5-Phospho-D-ribosyl)-5-amino-4-imidazolecarboxylate + L-Aspartate <=> ADP + Orthophosphate + 1-(5'-Phosphoribosyl)-5-amino-4-(N-succinocarboxamide)-imidazole (R04591, EC 6.3.2.6). Catalysed by phosphoribosylaminoimidazole-succinocarboxamide synthase: purC (APA386B_2727).
Step 9: 1-(5'-Phosphoribosyl)-5-amino-4-(N-succinocarboxamide)-imidazole <=> 1-(5'-Phosphoribosyl)-5-amino-4-imidazolecarboxamide. 1-(5'-Phosphoribosyl)-5-amino-4-(N-succinocarboxamide)-imidazole <=> Fumarate + 1-(5'-Phosphoribosyl)-5-amino-4-imidazolecarboxamide (R04559, EC 4.3.2.2). Catalysed by adenylosuccinate lyase: purB (APA386B_2728).
Step 10: 1-(5'-Phosphoribosyl)-5-amino-4-imidazolecarboxamide <=> 1-(5'-Phosphoribosyl)-5-formamido-4-imidazolecarboxamide. 10-Formyltetrahydrofolate + 1-(5'-Phosphoribosyl)-5-amino-4-imidazolecarboxamide <=> Tetrahydrofolate + 1-(5'-Phosphoribosyl)-5-formamido-4-imidazolecarboxamide (R04560, EC 2.1.2.3). Catalysed by phosphoribosylaminoimidazolecarboxamide formyltransferase / IMP cyclohydrolase: purH (APA386B_1779).
Step 11: 1-(5'-Phosphoribosyl)-5-formamido-4-imidazolecarboxamide <=> IMP. IMP + H2O <=> 1-(5'-Phosphoribosyl)-5-formamido-4-imidazolecarboxamide (R01127, EC 3.5.4.10). Catalysed by phosphoribosylaminoimidazolecarboxamide formyltransferase / IMP cyclohydrolase: purH.

Reaction sequence 6
Step 1: 5-Phospho-alpha-D-ribose 1-diphosphate <=> 1-(5-Phospho-D-ribosyl)-ATP. 1-(5-Phospho-D-ribosyl)-ATP + Diphosphate <=> ATP + 5-Phospho-alpha-D-ribose 1-diphosphate (R01071, EC 2.4.2.17). Catalysed by ATP phosphoribosyltransferase: hisG (APA386B_899); ATP phosphoribosyltransferase regulatory subunit: hisZ (APA386B_1800).
Step 2: 1-(5-Phospho-D-ribosyl)-ATP <=> Phosphoribosyl-AMP. 1-(5-Phospho-D-ribosyl)-ATP + H2O <=> Phosphoribosyl-AMP + Diphosphate (R04035, EC 3.6.1.31). Catalysed by phosphoribosyl-ATP pyrophosphohydrolase: hisE (APA386B_1462).
Step 3: Phosphoribosyl-AMP <=> 5-(5-Phospho-D-ribosylaminoformimino)-1-(5-phosphoribosyl)-imidazole-4-carboxamide. Phosphoribosyl-AMP + H2O <=> 5-(5-Phospho-D-ribosylaminoformimino)-1-(5-phosphoribosyl)-imidazole-4-carboxamide (R04037, EC 3.5.4.19). Catalysed by phosphoribosyl-AMP cyclohydrolase: hisI (APA386B_668).
Step 4: 5-(5-Phospho-D-ribosylaminoformimino)-1-(5-phosphoribosyl)-imidazole-4-carboxamide <=> N-(5'-Phospho-D-1'-ribulosylformimino)-5-amino-1-(5''-phospho-D-ribosyl)-4-imidazolecarboxamide (R04640, EC 5.3.1.16). Catalysed by phosphoribosylformimino-5-aminoimidazole carboxamide ribotide isomerase: hisA (APA386B_1460).
Step 5: N-(5'-Phospho-D-1'-ribulosylformimino)-5-amino-1-(5''-phospho-D-ribosyl)-4-imidazolecarboxamide <=> D-erythro-1-(Imidazol-4-yl)glycerol 3-phosphate. N-(5'-Phospho-D-1'-ribulosylformimino)-5-amino-1-(5''-phospho-D-ribosyl)-4-imidazolecarboxamide + L-Glutamine <=> D-erythro-1-(Imidazol-4-yl)glycerol 3-phosphate + 1-(5'-Phosphoribosyl)-5-amino-4-imidazolecarboxamide + L-Glutamate (R04558, EC 4.3.2.10). Catalysed by imidazole glycerol-phosphate synthase subunit HisF: hisF (APA386B_1461); imidazole glycerol-phosphate synthase subunit HisH: hisH (APA386B_1459).
Step 6: D-erythro-1-(Imidazol-4-yl)glycerol 3-phosphate <=> 3-(Imidazol-4-yl)-2-oxopropyl phosphate. D-erythro-1-(Imidazol-4-yl)glycerol 3-phosphate <=> 3-(Imidazol-4-yl)-2-oxopropyl phosphate + H2O (R03457, EC 4.2.1.19). Catalysed by imidazoleglycerol-phosphate dehydratase: hisB (APA386B_1458).
Step 7: 3-(Imidazol-4-yl)-2-oxopropyl phosphate <=> L-Histidinol phosphate. L-Histidinol phosphate + 2-Oxoglutarate <=> 3-(Imidazol-4-yl)-2-oxopropyl phosphate + L-Glutamate (R03243, EC 2.6.1.9). Catalysed by histidinol-phosphate aminotransferase: hisC (APA386B_1150).
Step 8: L-Histidinol phosphate <=> L-Histidinol. L-Histidinol phosphate + H2O <=> L-Histidinol + Orthophosphate (R03013, EC 3.1.3.15). Catalysed by histidinol-phosphatase: suhB (APA386B_2711).
Step 9: L-Histidinol <=> L-Histidinal. L-Histidinol + NAD+ <=> L-Histidinal + NADH + H+ (R03012, EC 1.1.1.23). Catalysed by histidinol dehydrogenase: hisD (APA386B_900).
Step 10: L-Histidinal <=> L-Histidine. L-Histidinal + H2O + NAD+ <=> L-Histidine + NADH + H+ (R01163, EC 1.1.1.23). Catalysed by histidinol dehydrogenase: hisD.

Reaction sequence 7
Step 1: L-Aspartate <=> 4-Phospho-L-aspartate. ATP + L-Aspartate <=> ADP + 4-Phospho-L-aspartate (R00480, EC 2.7.2.4). Catalysed by aspartate kinase: lysC (APA386B_2649).
Step 2: 4-Phospho-L-aspartate <=> L-Aspartate 4-semialdehyde. L-Aspartate 4-semialdehyde + Orthophosphate + NADP+ <=> 4-Phospho-L-aspartate + NADPH + H+ (R02291, EC 1.2.1.11). Catalysed by aspartate-semialdehyde dehydrogenase: asd (APA386B_1512).
Step 3: L-Aspartate 4-semialdehyde <=> (2S,4S)-4-Hydroxy-2,3,4,5-tetrahydrodipicolinate. L-Aspartate 4-semialdehyde + Pyruvate <=> (2S,4S)-4-Hydroxy-2,3,4,5-tetrahydrodipicolinate + H2O (R10147, EC 4.3.3.7). Catalysed by 4-hydroxy-tetrahydrodipicolinate synthase: dapA (APA386B_2707).
Step 4: (2S,4S)-4-Hydroxy-2,3,4,5-tetrahydrodipicolinate <=> 2,3,4,5-Tetrahydrodipicolinate. 2,3,4,5-Tetrahydrodipicolinate + NAD+ + H2O <=> (2S,4S)-4-Hydroxy-2,3,4,5-tetrahydrodipicolinate + NADH + H+ (R04198, EC 1.17.1.8). Catalysed by 4-hydroxy-tetrahydrodipicolinate reductase: dapB (APA386B_1776). Alternatively: 2,3,4,5-Tetrahydrodipicolinate + NADP+ + H2O <=> (2S,4S)-4-Hydroxy-2,3,4,5-tetrahydrodipicolinate + NADPH + H+ (R04199, EC 1.17.1.8). Catalysed by 4-hydroxy-tetrahydrodipicolinate reductase: dapB.
Step 5: 2,3,4,5-Tetrahydrodipicolinate <=> N-Succinyl-2-L-amino-6-oxoheptanedioate. Succinyl-CoA + 2,3,4,5-Tetrahydrodipicolinate + H2O <=> CoA + N-Succinyl-2-L-amino-6-oxoheptanedioate (R04365, EC 2.3.1.117). Catalysed by 2,3,4,5-tetrahydropyridine-2,6-dicarboxylate N-succinyltransferase: dapD (APA386B_2171).
Step 6: N-Succinyl-2-L-amino-6-oxoheptanedioate <=> N-Succinyl-LL-2,6-diaminoheptanedioate. N-Succinyl-LL-2,6-diaminoheptanedioate + 2-Oxoglutarate <=> N-Succinyl-2-L-amino-6-oxoheptanedioate + L-Glutamate (R04475, EC 2.6.1.17). Catalysed by acetylornithine/N-succinyldiaminopimelate aminotransferase: argD (APA386B_2235); N-succinyldiaminopimelate aminotransferase: APA386B_2126.
Step 7: N-Succinyl-LL-2,6-diaminoheptanedioate <=> LL-2,6-Diaminoheptanedioate. N-Succinyl-LL-2,6-diaminoheptanedioate + H2O <=> Succinate + LL-2,6-Diaminoheptanedioate (R02734, EC 3.5.1.18). Catalysed by succinyl-diaminopimelate desuccinylase: dapE (APA386B_2172).
Step 8: LL-2,6-Diaminoheptanedioate <=> meso-2,6-Diaminoheptanedioate (R02735, EC 5.1.1.7). Catalysed by diaminopimelate epimerase: dapF (APA386B_1274).
Step 9: meso-2,6-Diaminoheptanedioate <=> L-Lysine. meso-2,6-Diaminoheptanedioate <=> L-Lysine + CO2 (R00451, EC 4.1.1.20). Catalysed by diaminopimelate decarboxylase: lysA (APA386B_2366).

Reaction sequence 8
Step 1: Cob(II)yrinate a,c diamide <=> Adenosyl cobyrinate a,c diamide. 2 ATP + 2 Cob(II)yrinate a,c diamide + [Reduced NADPH---hemoprotein reductase] <=> 2 Triphosphate + 2 Adenosyl cobyrinate a,c diamide + [Oxidized NADPH---hemoprotein reductase] (R12184, EC 2.5.1.17). Catalysed by cob(I)alamin adenosyltransferase: pduO (APA386B_2219); cob(I)alamin adenosyltransferase: btuR (APA386B_1108).
Step 2: Adenosyl cobyrinate a,c diamide <=> Adenosyl cobyrinate hexaamide. Adenosyl cobyrinate a,c diamide + 4 L-Glutamine + 4 ATP + 4 H2O <=> Adenosyl cobyrinate hexaamide + 4 L-Glutamate + 4 Orthophosphate + 4 ADP (R05225, EC 6.3.5.10). Catalysed by adenosylcobyric acid synthase: cobQ (APA386B_1107).
Step 3: Adenosyl cobyrinate hexaamide <=> Adenosyl cobinamide. ATP + Adenosyl cobyrinate hexaamide + (R)-1-Aminopropan-2-ol <=> ADP + Orthophosphate + Adenosyl cobinamide (R07302, EC 6.3.1.10). Catalysed by cobalamin biosynthesis protein CobC: cobC (APA386B_1104); adenosylcobinamide-phosphate synthase: cobD (APA386B_1105).
Step 4: Adenosyl cobinamide <=> Adenosyl cobinamide phosphate. Adenosyl cobinamide + ATP <=> Adenosyl cobinamide phosphate + ADP (R05221, EC 2.7.1.156). Catalysed by adenosylcobinamide kinase / adenosylcobinamide-phosphate guanylyltransferase: cobU (APA386B_1101). Alternatively: Adenosyl cobinamide + GTP <=> Adenosyl cobinamide phosphate + GDP (R06558, EC 2.7.1.156). Catalysed by adenosylcobinamide kinase / adenosylcobinamide-phosphate guanylyltransferase: cobU.
- Alternative to steps 3-4: Adenosyl cobyrinate hexaamide <=> Adenosyl cobinamide phosphate. Adenosyl cobyrinate hexaamide + D-1-Aminopropan-2-ol O-phosphate + ATP <=> Adenosyl cobinamide phosphate + ADP + Orthophosphate (R06529, EC 6.3.1.10). Catalysed by cobalamin biosynthesis protein CobC: cobC; adenosylcobinamide-phosphate synthase: cobD.
Step 5: Adenosyl cobinamide phosphate <=> Adenosine-GDP-cobinamide. Adenosyl cobinamide phosphate + GTP <=> Adenosine-GDP-cobinamide + Diphosphate (R05222, EC 2.7.7.62). Catalysed by adenosylcobinamide kinase / adenosylcobinamide-phosphate guanylyltransferase: cobU.
Step 6: New starting compound: Dimethylbenzimidazole <=> N1-(5-Phospho-alpha-D-ribosyl)-5,6-dimethylbenzimidazole. Nicotinate D-ribonucleotide + Dimethylbenzimidazole <=> Nicotinate + N1-(5-Phospho-alpha-D-ribosyl)-5,6-dimethylbenzimidazole + H+ (R04148, EC 2.4.2.21). Catalysed by nicotinate-nucleotide--dimethylbenzimidazole phosphoribosyltransferase: cobT (APA386B_1102).
Step 7: N1-(5-Phospho-alpha-D-ribosyl)-5,6-dimethylbenzimidazole <=> alpha-Ribazole. N1-(5-Phospho-alpha-D-ribosyl)-5,6-dimethylbenzimidazole + H2O <=> alpha-Ribazole + Orthophosphate (R04594, EC 3.1.3.73). Catalysed by alpha-ribazole phosphatase: gpmA (APA386B_1109), APA386B_1392.
Step 8: Adenosine-GDP-cobinamide + alpha-Ribazole <=> Cobamide coenzyme. Cobamide coenzyme + GMP <=> Adenosine-GDP-cobinamide + alpha-Ribazole (R05223, EC 2.7.8.26). Catalysed by adenosylcobinamide-GDP ribazoletransferase: cobS (APA386B_1103).

Reaction sequence 9 (genes listed for only part of it)
Step 1: Malonyl-[acyl-carrier protein] <=> Malonyl-[acp] methyl ester. Reaction R09543. No gene is listed for this step.
Step 2: Malonyl-[acp] methyl ester <=> 3-Ketoglutaryl-[acp] methyl ester. Malonyl-[acp] methyl ester + Malonyl-[acyl-carrier protein] <=> 3-Ketoglutaryl-[acp] methyl ester + CO2 + Acyl-carrier protein (R10115, EC 2.3.1.179). Catalysed by 3-oxoacyl-[acyl-carrier-protein] synthase II: fabF.
Step 3: 3-Ketoglutaryl-[acp] methyl ester <=> 3-Hydroxyglutaryl-[acp] methyl ester. 3-Ketoglutaryl-[acp] methyl ester + NADPH + H+ <=> 3-Hydroxyglutaryl-[acp] methyl ester + NADP+ (R10116, EC 1.1.1.100). Catalysed by 3-oxoacyl-[acyl-carrier protein] reductase: fabG.
Step 4: 3-Hydroxyglutaryl-[acp] methyl ester <=> Enoylglutaryl-[acp] methyl ester. 3-Hydroxyglutaryl-[acp] methyl ester <=> Enoylglutaryl-[acp] methyl ester + H2O (R10117, EC 4.2.1.59). Catalysed by 3-hydroxyacyl-[acyl-carrier-protein] dehydratase: fabZ.
Step 5: Enoylglutaryl-[acp] methyl ester <=> Glutaryl-[acp] methyl ester. Enoylglutaryl-[acp] methyl ester + NADPH + H+ <=> Glutaryl-[acp] methyl ester + NADP+ (R10118, EC 1.3.1.10). Catalysed by enoyl-[acyl-carrier protein] reductase I: fabI.
Step 6: Glutaryl-[acp] methyl ester <=> 3-Ketopimeloyl-[acp] methyl ester. Glutaryl-[acp] methyl ester + Malonyl-[acyl-carrier protein] <=> 3-Ketopimeloyl-[acp] methyl ester + CO2 + Acyl-carrier protein (R10119, EC 2.3.1.179). Catalysed by 3-oxoacyl-[acyl-carrier-protein] synthase II: fabF.
Step 7: 3-Ketopimeloyl-[acp] methyl ester <=> 3-Hydroxypimeloyl-[acp] methyl ester. 3-Ketopimeloyl-[acp] methyl ester + NADPH + H+ <=> 3-Hydroxypimeloyl-[acp] methyl ester + NADP+ (R10120, EC 1.1.1.100). Catalysed by 3-oxoacyl-[acyl-carrier protein] reductase: fabG.
Step 8: 3-Hydroxypimeloyl-[acp] methyl ester <=> Enoylpimeloyl-[acp] methyl ester. 3-Hydroxypimeloyl-[acp] methyl ester <=> Enoylpimeloyl-[acp] methyl ester + H2O (R10121, EC 4.2.1.59). Catalysed by 3-hydroxyacyl-[acyl-carrier-protein] dehydratase: fabZ.
Step 9: Enoylpimeloyl-[acp] methyl ester <=> Pimeloyl-[acyl-carrier protein] methyl ester. Enoylpimeloyl-[acp] methyl ester + NADPH + H+ <=> Pimeloyl-[acyl-carrier protein] methyl ester + NADP+ (R10122, EC 1.3.1.10). Catalysed by enoyl-[acyl-carrier protein] reductase I: fabI.
Step 10: Pimeloyl-[acyl-carrier protein] methyl ester <=> Pimeloyl-[acyl-carrier protein]. Pimeloyl-[acyl-carrier protein] methyl ester + H2O <=> Pimeloyl-[acyl-carrier protein] + Methanol (R09725, EC 3.1.1.85). Catalysed by pimeloyl-[acyl-carrier protein] methyl ester esterase: APA386B_2612.

Reaction sequence 10
Step 1: ADP <=> dADP. dADP + Thioredoxin disulfide + H2O <=> Thioredoxin + ADP (R02017, EC 1.17.4.1). Catalysed by ribonucleoside-diphosphate reductase alpha chain: APA386B_1718, nrdA (APA386B_2577); ribonucleoside-diphosphate reductase beta chain: nrdF (APA386B_2578).
Step 2: dADP <=> dATP. ATP + dADP <=> ADP + dATP (R01137, EC 2.7.4.6). Catalysed by nucleoside-diphosphate kinase: ndk (APA386B_869).

The pathway described above: Metabolic pathways - Acetobacter pasteurianus 386B
KEGG pathway apk01100
Class: Pathway map
